AAA023J06 (joshamilton/Hamilton_acI_2017): Terpenoid backbone biosynthesis
Organism: an organism or community that the file does not name
3 reactions and 1 gene.
The model file names no subsystems; reactions are grouped by the subsystem or pathway that their identifiers have in BiGG, VMH, KEGG or MetaCyc, so a group may be only a fragment of its pathway.

reaction | equation | compartment | EC | gene rule | PMID
rxn01213_c: Dimethylallyl-diphosphate:isopentenyl-diphosphate | Isopentenyldiphosphate + DMAPP => Geranyldiphosphate | cytosol | 2.5.1.1 | unknown genes and AAA023J06_CDS_1051 and unknown gene | -
rxn01466_c: Geranyl-diphosphate:isopentenyl-diphosphate geranyltrans-transferase | Isopentenyldiphosphate + Geranyldiphosphate => Farnesyldiphosphate | cytosol | 2.5.1.10 | unknown genes and AAA023J06_CDS_1051 and unknown gene | -
rxn01486_c: trans,trans-Farnesyl-diphosphate:isopentenyl-diphosphate | Isopentenyldiphosphate + Farnesyldiphosphate => Geranylgeranyl diphosphate | cytosol | 2.5.1.29 | AAA023J06_CDS_1051 | -